Pathway: Novobiocin biosynthesis - Cereibacter sphaeroides 2.4.1
KEGG pathway rsp00401
Organism: Cereibacter sphaeroides 2.4.1 (Prokaryotes > Bacteria > Alphaproteobacteria > Cereibacter)
Derived from the reference map by orthology, which does not show that the pathway is active here.
Class: Metabolism > Biosynthesis of other secondary metabolites

Reactions:
- L-Tyrosine <=> 3-(4-Hydroxyphenyl)pyruvate. L-Tyrosine + 2-Oxoglutarate <=> 3-(4-Hydroxyphenyl)pyruvate + L-Glutamate (R00734, EC 2.6.1.1, 2.6.1.57, 2.6.1.9). Catalysed by aspartate aminotransferase: aatA (RSP_0763), RSP_3439; histidinol-phosphate aminotransferase: RSP_1984, RSP_2284; aromatic-amino-acid transaminase: TyrB (RSP_0886).
- Prephenate => 3-(4-Hydroxyphenyl)pyruvate. Prephenate + NAD+ <=> 3-(4-Hydroxyphenyl)pyruvate + CO2 + NADH + H+ (R01728, EC 1.3.1.12). Catalysed by cyclohexadieny/prephenate dehydrogenase: RSP_6215.

Compounds on the reference map, across all species:
L-Tyrosine; L-Proline; Prephenate; 3-(4-Hydroxyphenyl)pyruvate; Coumermycin A1; Novobiocin; Clorobiocin; 3-Dimethylallyl-4-hydroxyphenylpyruvate; 3-Dimethylallyl-4-hydroxymandelic acid; 3-Dimethylallyl-4-hydroxybenzoate; 3-Dimethylallyl-4-hydroxybenzaldehyde; 3-Dimethylallyl-beta-hydroxy-L-tyrosyl-[pcp]; L-Tyrosyl-[pcp]; beta-Hydroxy-L-tyrosyl-[pcp]; beta-Keto-L-tyrosyl-[pcp]; 2-Hydroxy-beta-keto-L-tyrosyl-[pcp]; 3-Amino-4,7-dihydroxycoumarin; 3-Amino-4,7-dihydroxy-8-chlorocoumarin; L-Prolyl-[pcp]; Chlorobiocic acid; Novclobiocin 105; Novclobiocin 104; Novobiocic acid; Demethyldecarbamoylnovobiocin; Decarbamoylnovobiocin; 3-Methylpyrrole-2,4-dicarboxylic acid; Coumermic acid; Coumermycin D; dTDP-5-dimethyl-L-lyxose; Pyrrole-2-carbonyl-[pcp]; 8-Demethylnovobiocic acid; 5-[[(4,7-Dihydroxy-2-oxo-2H-1-benzopyran-3-yl)amino]carbonyl]-4-methyl-1H-pyrrole-3-carboxylate

Drugs:
- Coumermycin (USAN)

Related pathways:
- Arginine and proline metabolism; Phenylalanine, tyrosine and tryptophan biosynthesis; Polyketide sugar unit biosynthesis
